A KEGG organism pathway
Organism: Octadecabacter temperatus (Prokaryotes > Bacteria > Alphaproteobacteria > Octadecabacter) (part 1 of 2)
The steps and any description are KEGG's general ones. This genome's genes are matched to them by orthology.

Reaction sequence 1:
Step 1: Cob(II)yrinate a,c diamide => Adenosyl cobyrinate a,c diamide. 2 ATP + 2 Cob(II)yrinate a,c diamide + [Reduced NADPH---hemoprotein reductase] <=> 2 Triphosphate + 2 Adenosyl cobyrinate a,c diamide + [Oxidized NADPH---hemoprotein reductase] (R12184, EC 2.5.1.17). Catalysed by cob(I)alamin adenosyltransferase: OSB_02360; cob(I)alamin adenosyltransferase: cobO (OSB_01700).
Step 2: Adenosyl cobyrinate a,c diamide => Adenosyl cobyrinate hexaamide. Adenosyl cobyrinate a,c diamide + 4 L-Glutamine + 4 ATP + 4 H2O <=> Adenosyl cobyrinate hexaamide + 4 L-Glutamate + 4 Orthophosphate + 4 ADP (R05225, EC 6.3.5.10). Catalysed by adenosylcobyric acid synthase: cobQ (OSB_08250).
Step 3: Adenosyl cobyrinate hexaamide => Adenosyl cobinamide. ATP + Adenosyl cobyrinate hexaamide + (R)-1-Aminopropan-2-ol <=> ADP + Orthophosphate + Adenosyl cobinamide (R07302, EC 6.3.1.10). Catalysed by cobalamin biosynthesis protein CobC: cobD (OSB_01860); adenosylcobinamide-phosphate synthase: OSB_01850.
Step 4: Adenosyl cobinamide => Adenosyl cobinamide phosphate. Adenosyl cobinamide + ATP <=> Adenosyl cobinamide phosphate + ADP (R05221, EC 2.7.1.156). Catalysed by adenosylcobinamide kinase / adenosylcobinamide-phosphate guanylyltransferase: cobP (OSB_05250). Alternatively: Adenosyl cobinamide + GTP <=> Adenosyl cobinamide phosphate + GDP (R06558, EC 2.7.1.156). Catalysed by adenosylcobinamide kinase / adenosylcobinamide-phosphate guanylyltransferase: cobP.
Alternative to steps 3-4: Adenosyl cobyrinate hexaamide => Adenosyl cobinamide phosphate. Adenosyl cobyrinate hexaamide + D-1-Aminopropan-2-ol O-phosphate + ATP <=> Adenosyl cobinamide phosphate + ADP + Orthophosphate (R06529, EC 6.3.1.10). Catalysed by cobalamin biosynthesis protein CobC: cobD; adenosylcobinamide-phosphate synthase: OSB_01850.
Step 5: Adenosyl cobinamide phosphate => Adenosine-GDP-cobinamide. Adenosyl cobinamide phosphate + GTP <=> Adenosine-GDP-cobinamide + Diphosphate (R05222, EC 2.7.7.62). Catalysed by adenosylcobinamide kinase / adenosylcobinamide-phosphate guanylyltransferase: cobP.
Step 6: New starting compound: Dimethylbenzimidazole => N1-(5-Phospho-alpha-D-ribosyl)-5,6-dimethylbenzimidazole. Nicotinate D-ribonucleotide + Dimethylbenzimidazole <=> Nicotinate + N1-(5-Phospho-alpha-D-ribosyl)-5,6-dimethylbenzimidazole + H+ (R04148, EC 2.4.2.21). Catalysed by nicotinate-nucleotide--dimethylbenzimidazole phosphoribosyltransferase: cobU (OSB_10500).
Step 7: N1-(5-Phospho-alpha-D-ribosyl)-5,6-dimethylbenzimidazole => alpha-Ribazole. N1-(5-Phospho-alpha-D-ribosyl)-5,6-dimethylbenzimidazole + H2O <=> alpha-Ribazole + Orthophosphate (R04594, EC 3.1.3.73). Catalysed by alpha-ribazole phosphatase: pspB (OSB_05240).
Step 8: Adenosine-GDP-cobinamide + alpha-Ribazole => Cobamide coenzyme. Cobamide coenzyme + GMP <=> Adenosine-GDP-cobinamide + alpha-Ribazole (R05223, EC 2.7.8.26). Catalysed by adenosylcobinamide-GDP ribazoletransferase: cobS_1 (OSB_10490).

Reaction sequence 2:
Step 1: L-Aspartate => Iminoaspartate. L-Aspartate + Oxygen <=> Iminoaspartate + Hydrogen peroxide (R00481, EC 1.4.3.16). Catalysed by L-aspartate oxidase: nadB_2 (OSB_18290). Alternatively: L-Aspartate + NAD+ <=> Iminoaspartate + NADH + H+ (R07410, EC 1.4.1.21). Catalysed by aspartate dehydrogenase: nadX (OSB_07960). Alternatively: L-Aspartate + NADP+ <=> Iminoaspartate + NADPH + H+ (R07407, EC 1.4.1.21). Catalysed by aspartate dehydrogenase: nadX.
Step 2: Iminoaspartate => Quinolinate. Quinolinate + 2 H2O + Orthophosphate <=> Iminoaspartate + Glycerone phosphate (R04292, EC 2.5.1.72). Catalysed by quinolinate synthase: nadA (OSB_18300).
Step 3: Quinolinate => Nicotinate D-ribonucleotide. Nicotinate D-ribonucleotide + Diphosphate + CO2 <=> Quinolinate + 5-Phospho-alpha-D-ribose 1-diphosphate (R03348, EC 2.4.2.19). Catalysed by nicotinate-nucleotide pyrophosphorylase (carboxylating): nadC (OSB_18280).
Step 4: Nicotinate D-ribonucleotide => Deamino-NAD+. ATP + Nicotinate D-ribonucleotide <=> Diphosphate + Deamino-NAD+ (R03005, EC 2.7.7.18). Catalysed by nicotinate-nucleotide adenylyltransferase: nadD (OSB_25700).
Step 5: Deamino-NAD+ => NAD+. ATP + Deamino-NAD+ + Ammonia <=> AMP + Diphosphate + NAD+ (R00189, EC 6.3.1.5). Catalysed by NAD+ synthase: nadE (OSB_25880).

Reaction sequence 3:
Step 1: UMP <=> UDP. ATP + UMP <=> ADP + UDP (R00158, EC 2.7.4.22). Catalysed by uridylate kinase: pyrH (OSB_13830).
Step 2: UDP <=> UTP. ATP + UDP <=> ADP + UTP (R00156, EC 2.7.4.6). Catalysed by nucleoside-diphosphate kinase: ndk (OSB_18350).
Step 3: UTP => CTP. ATP + UTP + Ammonia <=> ADP + Orthophosphate + CTP (R00571, EC 6.3.4.2). Catalysed by CTP synthase: pyrG (OSB_10270). Alternatively: ATP + UTP + L-Glutamine + H2O <=> ADP + Orthophosphate + CTP + L-Glutamate (R00573, EC 6.3.4.2). Catalysed by CTP synthase: pyrG.
Step 4: CTP <=> CDP. ATP + CDP <=> ADP + CTP (R00570, EC 2.7.4.6). Catalysed by nucleoside-diphosphate kinase: ndk.

Reaction sequence 4:
Step 1: Pantothenate => D-4'-Phosphopantothenate. ATP + Pantothenate <=> ADP + D-4'-Phosphopantothenate (R03018, EC 2.7.1.33). Catalysed by type III pantothenate kinase: coaX (OSB_20500).
Step 2: D-4'-Phosphopantothenate => (R)-4'-Phosphopantothenoyl-L-cysteine. CTP + D-4'-Phosphopantothenate + L-Cysteine <=> CMP + Diphosphate + (R)-4'-Phosphopantothenoyl-L-cysteine (R04231, EC 6.3.2.5). Catalysed by phosphopantothenoylcysteine decarboxylase / phosphopantothenate---cysteine ligase: coaBC (OSB_05260).
Step 3: (R)-4'-Phosphopantothenoyl-L-cysteine => Pantetheine 4'-phosphate. (R)-4'-Phosphopantothenoyl-L-cysteine <=> Pantetheine 4'-phosphate + CO2 (R03269, EC 4.1.1.36). Catalysed by phosphopantothenoylcysteine decarboxylase / phosphopantothenate---cysteine ligase: coaBC.
Step 4: Pantetheine 4'-phosphate => Dephospho-CoA. ATP + Pantetheine 4'-phosphate <=> Diphosphate + Dephospho-CoA (R03035, EC 2.7.7.3). Catalysed by pantetheine-phosphate adenylyltransferase: coaD (OSB_16960).
Step 5: Dephospho-CoA => CoA. ATP + Dephospho-CoA <=> ADP + CoA (R00130, EC 2.7.1.24). Catalysed by dephospho-CoA kinase: coaE (OSB_32120).

Reaction sequence 5:
Step 1: GTP => (8S)-3',8-Cyclo-7,8-dihydroguanosine 5'-triphosphate. GTP + S-Adenosyl-L-methionine + Reduced acceptor <=> (8S)-3',8-Cyclo-7,8-dihydroguanosine 5'-triphosphate + 5'-Deoxyadenosine + L-Methionine + Acceptor (R09394, EC 4.1.99.22). Catalysed by GTP 3',8-cyclase: moaA (OSB_11630).
Step 2: (8S)-3',8-Cyclo-7,8-dihydroguanosine 5'-triphosphate => Precursor Z. (8S)-3',8-Cyclo-7,8-dihydroguanosine 5'-triphosphate + H2O <=> Precursor Z + Diphosphate (R11372, EC 4.6.1.17). Catalysed by cyclic pyranopterin monophosphate synthase: moaC (OSB_16630).
Step 3: Precursor Z => Molybdopterin. Precursor Z + 2 Thiocarboxy-[sulfur-carrier protein] <=> Molybdopterin + 2 Sulfur-carrier protein (R09395, EC 2.8.1.12). Catalysed by molybdopterin synthase catalytic subunit: moaE (OSB_29420).
Step 4: Molybdopterin => Adenylated molybdopterin. ATP + Molybdopterin <=> Diphosphate + Adenylated molybdopterin (R09726, EC 2.7.7.75). Catalysed by molybdopterin adenylyltransferase: moaB (OSB_29080).
Step 5: Adenylated molybdopterin => Molybdoenzyme molybdenum cofactor. Adenylated molybdopterin + Molybdate <=> Molybdoenzyme molybdenum cofactor + AMP + H2O (R09735, EC 2.10.1.1). Catalysed by molybdopterin molybdotransferase: moeA (OSB_16640).

Reaction sequence 6:
Step 1: IMP => N6-(1,2-Dicarboxyethyl)-AMP. GTP + IMP + L-Aspartate <=> GDP + Orthophosphate + N6-(1,2-Dicarboxyethyl)-AMP (R01135, EC 6.3.4.4). Catalysed by adenylosuccinate synthase: purA (OSB_10310).
Step 2: N6-(1,2-Dicarboxyethyl)-AMP => AMP. N6-(1,2-Dicarboxyethyl)-AMP <=> Fumarate + AMP (R01083, EC 4.3.2.2). Catalysed by adenylosuccinate lyase: purB (OSB_19830).
Step 3: AMP => ADP. ATP + AMP <=> 2 ADP (R00127, EC 2.7.4.3). Catalysed by adenylate kinase: adk (OSB_03030).
Step 4: ADP => ATP. ATP + NDP <=> ADP + Nucleoside triphosphate (R00331, EC 2.7.4.6). Catalysed by nucleoside-diphosphate kinase: ndk.

Reaction sequence 7:
Step 1: Tetrahydrofolate => 5,10-Methylenetetrahydrofolate. 5,10-Methylenetetrahydrofolate + Glycine + H2O <=> Tetrahydrofolate + L-Serine (R00945, EC 2.1.2.1). Catalysed by glycine hydroxymethyltransferase: glyA1 (OSB_23070), OSB_33080.
Step 2: 5,10-Methylenetetrahydrofolate <=> 5,10-Methenyltetrahydrofolate. 5,10-Methylenetetrahydrofolate + NADP+ <=> 5,10-Methenyltetrahydrofolate + NADPH (R01220, EC 1.5.1.5). Catalysed by methylenetetrahydrofolate dehydrogenase (NADP+) / methenyltetrahydrofolate cyclohydrolase: folD (OSB_07210).
Step 3: 5,10-Methenyltetrahydrofolate <=> 10-Formyltetrahydrofolate. 5,10-Methenyltetrahydrofolate + H2O <=> 10-Formyltetrahydrofolate + H+ (R01655, EC 3.5.4.9). Catalysed by methylenetetrahydrofolate dehydrogenase (NADP+) / methenyltetrahydrofolate cyclohydrolase: folD.
Step 4: 10-Formyltetrahydrofolate => Tetrahydrofolate. Tetrahydrofolate + Formate + ATP <=> ADP + Orthophosphate + 10-Formyltetrahydrofolate (R00943, EC 6.3.4.3). Catalysed by formate--tetrahydrofolate ligase: fhs (OSB_07200).

Reaction sequence 8:
Step 1: Octanoyl-[acp] => [Lipoyl-carrier protein E2]-N6-octanoyl-L-lysine. Octanoyl-[acp] + Lipoyl-carrier protein E2 <=> [Lipoyl-carrier protein E2]-N6-octanoyl-L-lysine + Acyl-carrier protein (R12427, EC 2.3.1.181). Catalysed by lipoyl(octanoyl) transferase: lipB (OSB_21880).
Step 2: [Lipoyl-carrier protein E2]-N6-octanoyl-L-lysine => Enzyme N6-(dihydrolipoyl)lysine. [Lipoyl-carrier protein E2]-N6-octanoyl-L-lysine + [Fe-S] cluster scaffold protein carrying a [4Fe-4S]2+ cluster + 2 S-Adenosyl-L-methionine + 2 Reduced [2Fe-2S] ferredoxin + 8 H+ <=> Enzyme N6-(dihydrolipoyl)lysine + [Fe-S] cluster scaffold protein + 2 Hydrogen sulfide + 4 Fe2+ + 2 L-Methionine + 2 5'-Deoxyadenosine + 2 Oxidized [2Fe-2S] ferredoxin (R12423, EC 2.8.1.8). Catalysed by lipoyl synthase: lipA (OSB_14150).
Step 3: From the substrate of step 1: Octanoyl-[acp] => [Glycine cleavage system H]-N6-octanoyl-L-lysine. Octanoyl-[acp] + Glycine cleavage system H <=> [Glycine cleavage system H]-N6-octanoyl-L-lysine + Acyl-carrier protein (R12428, EC 2.3.1.181). Catalysed by lipoyl(octanoyl) transferase: lipB.
Step 4: [Glycine cleavage system H]-N6-octanoyl-L-lysine => Dihydrolipoylprotein. [Glycine cleavage system H]-N6-octanoyl-L-lysine + [Fe-S] cluster scaffold protein carrying a [4Fe-4S]2+ cluster + 2 S-Adenosyl-L-methionine + 2 Reduced [2Fe-2S] ferredoxin + 8 H+ <=> Dihydrolipoylprotein + [Fe-S] cluster scaffold protein + 2 Hydrogen sulfide + 4 Fe2+ + 2 L-Methionine + 2 5'-Deoxyadenosine + 2 Oxidized [2Fe-2S] ferredoxin (R12424, EC 2.8.1.8). Catalysed by lipoyl synthase: lipA.

Reaction sequence 9:
Step 1: L-Glutamate => gamma-L-Glutamyl-L-cysteine. ATP + L-Glutamate + L-Cysteine <=> ADP + Orthophosphate + gamma-L-Glutamyl-L-cysteine (R00894, EC 6.3.2.2). Catalysed by glutamate---cysteine ligase: gshA (OSB_29010).
Step 2: gamma-L-Glutamyl-L-cysteine => Glutathione. ATP + gamma-L-Glutamyl-L-cysteine + Glycine <=> ADP + Orthophosphate + Glutathione (R00497, EC 6.3.2.3). Catalysed by glutathione synthase: gshB (OSB_05200).

Reaction sequence 10:
Step 1: Uroporphyrinogen III => Precorrin 2. 2 S-Adenosyl-L-methionine + Uroporphyrinogen III <=> 2 S-Adenosyl-L-homocysteine + Precorrin 2 (R03194, EC 2.1.1.107). Catalysed by uroporphyrin-III C-methyltransferase / precorrin-2 dehydrogenase / sirohydrochlorin ferrochelatase: cysG_1 (OSB_12850), cysG_2 (OSB_14740); uroporphyrin-III C-methyltransferase: cobA (OSB_16180).
Step 2: Precorrin 2 => Sirohydrochlorin. Precorrin 2 + NAD+ <=> Sirohydrochlorin + NADH + H+ (R03947, EC 1.3.1.76). Catalysed by uroporphyrin-III C-methyltransferase / precorrin-2 dehydrogenase / sirohydrochlorin ferrochelatase: cysG_1, cysG_2.
Step 3: Sirohydrochlorin => Cobalt-sirohydrochlorin. Sirohydrochlorin + Cobalt ion <=> Cobalt-sirohydrochlorin + 2 H+ (R05807, EC 4.99.1.3). Catalysed by sirohydrochlorin cobaltochelatase: cbiX (OSB_01900).
Step 4: Cobalt-sirohydrochlorin => Cobalt-factor III. Cobalt-sirohydrochlorin + S-Adenosyl-L-methionine <=> Cobalt-factor III + S-Adenosyl-L-homocysteine (R05808, EC 2.1.1.151). Catalysed by precorrin-2/cobalt-factor-2 C20-methyltransferase: cobI (OSB_01930).
Step 5: Cobalt-factor III => Cobalt-precorrin 4. S-Adenosyl-L-methionine + Cobalt-factor III + Reduced acceptor <=> S-Adenosyl-L-homocysteine + Cobalt-precorrin 4 + Acceptor (R11580, EC 2.1.1.272). Catalysed by cobalt-precorrin 5A hydrolase / cobalt-factor III methyltransferase / precorrin-3B C17-methyltransferase: cobJ (OSB_01940).
Step 6: Cobalt-precorrin 4 => Cobalt-precorrin 5A. Cobalt-precorrin 4 + S-Adenosyl-L-methionine <=> Cobalt-precorrin 5A + S-Adenosyl-L-homocysteine (R05810, EC 2.1.1.271). Catalysed by precorrin-4/cobalt-precorrin-4 C11-methyltransferase: cobM (OSB_01950).
Step 7: Cobalt-precorrin 5A => Cobalt-precorrin 5B. Cobalt-precorrin 5A + H2O <=> Cobalt-precorrin 5B + Acetaldehyde (R07772, EC 3.7.1.12). Catalysed by cobalt-precorrin 5A hydrolase / cobalt-factor III methyltransferase / precorrin-3B C17-methyltransferase: cobJ.
Step 8: Cobalt-precorrin 5B => Cobalt-precorrin 6. Cobalt-precorrin 5B + S-Adenosyl-L-methionine <=> Cobalt-precorrin 6 + S-Adenosyl-L-homocysteine (R07773, EC 2.1.1.195). Catalysed by cobalt-precorrin-5B (C1)-methyltransferase: OSB_16170.
Step 9: Cobalt-precorrin 6 => Cobalt-dihydro-precorrin 6. Cobalt-precorrin 6 + NADH + H+ <=> Cobalt-dihydro-precorrin 6 + NAD+ (R05812, EC 1.3.1.106). Catalysed by precorrin-6A/cobalt-precorrin-6A reductase: cobK (OSB_16160).
Step 10: Cobalt-dihydro-precorrin 6 => Cobalt-precorrin 7. Cobalt-dihydro-precorrin 6 + S-Adenosyl-L-methionine <=> Cobalt-precorrin 7 + S-Adenosyl-L-homocysteine + CO2 (R07774, EC 2.1.1.196). Catalysed by precorrin-6B C5,15-methyltransferase / cobalt-precorrin-6B C5,C15-methyltransferase: cobL (OSB_01920).
Step 11: Cobalt-precorrin 7 => Cobalt-precorrin 8. Cobalt-precorrin 7 + S-Adenosyl-L-methionine <=> Cobalt-precorrin 8 + S-Adenosyl-L-homocysteine (R07775, EC 2.1.1.289). Catalysed by precorrin-6B C5,15-methyltransferase / cobalt-precorrin-6B C5,C15-methyltransferase: cobL.
Step 12: Cobalt-precorrin 8 <=> Cobyrinate (R05814, EC 5.4.99.60). Catalysed by precorrin-8X/cobalt-precorrin-8 methylmutase: cobH (OSB_01910).
Step 13: Cobyrinate => Cob(II)yrinate a,c diamide. Cobyrinate + 2 L-Glutamine + 2 ATP + 2 H2O <=> Cob(II)yrinate a,c diamide + 2 L-Glutamate + 2 ADP + 2 Orthophosphate (R05815, EC 6.3.5.11). Catalysed by cobyrinic acid a,c-diamide synthase: cobB (OSB_16190).

Reaction sequence 11 (genes listed for only part of it):
Step 1: L-Glutamate => L-Glutamyl-tRNA(Glu). tRNA(Glu) + L-Glutamate + ATP <=> L-Glutamyl-tRNA(Glu) + Diphosphate + AMP (R05578, EC 6.1.1.17). Catalysed by glutamyl-tRNA synthetase: gltX_2 (OSB_16670), gltX1 (OSB_25850).
Step 2: L-Glutamyl-tRNA(Glu) => (S)-4-Amino-5-oxopentanoate. Reaction R04109. No gene is listed for this step.
Step 3: (S)-4-Amino-5-oxopentanoate => 5-Aminolevulinate. Reaction R02272. No gene is listed for this step.
Step 4: 5-Aminolevulinate => Porphobilinogen. 2 5-Aminolevulinate <=> Porphobilinogen + 2 H2O (R00036, EC 4.2.1.24). Catalysed by porphobilinogen synthase: hemB (OSB_15070).
Step 5: Porphobilinogen => Hydroxymethylbilane. 4 Porphobilinogen + H2O <=> Hydroxymethylbilane + 4 Ammonia (R00084, EC 2.5.1.61). Catalysed by hydroxymethylbilane synthase: hemC (OSB_28160).
Step 6: Hydroxymethylbilane => Uroporphyrinogen III. Hydroxymethylbilane <=> Uroporphyrinogen III + H2O (R03165, EC 4.2.1.75). Catalysed by uroporphyrinogen-III synthase: OSB_32450.
Step 7: Uroporphyrinogen III => Coproporphyrinogen III. Uroporphyrinogen III <=> Coproporphyrinogen III + 4 CO2 (R03197, EC 4.1.1.37). Catalysed by uroporphyrinogen decarboxylase: hemE (OSB_28170).
Step 8: Coproporphyrinogen III => Protoporphyrinogen IX. Coproporphyrinogen III + Oxygen <=> Protoporphyrinogen IX + 2 CO2 + 2 H2O (R03220, EC 1.3.3.3). Catalysed by coproporphyrinogen III oxidase: hemF (OSB_28190). Alternatively: Coproporphyrinogen III + 2 S-Adenosyl-L-methionine <=> Protoporphyrinogen IX + 2 CO2 + 2 L-Methionine + 2 5'-Deoxyadenosine (R06895, EC 1.3.98.3). Catalysed by oxygen-independent coproporphyrinogen III oxidase: hemN_1 (OSB_03940).
Step 9: Protoporphyrinogen IX => Protoporphyrin. Protoporphyrinogen IX + 3 Quinone <=> Protoporphyrin + 3 Hydroquinone (R09489, EC 1.3.5.3). Catalysed by menaquinone-dependent protoporphyrinogen oxidase: hemG (OSB_00070). Alternatively: Protoporphyrinogen IX + 3 Acceptor <=> Protoporphyrin + 3 Reduced acceptor (R12605, EC 1.3.99.-). Catalysed by protoporphyrinogen IX oxidase: OSB_27260.
Step 10: Protoporphyrin => Heme. Protoporphyrin + Fe2+ <=> Heme + 2 H+ (R00310, EC 4.98.1.1). Catalysed by protoporphyrin/coproporphyrin ferrochelatase: hemH (OSB_31810).

Reaction sequence 12 (genes listed for only part of it):
Step 1: Uroporphyrinogen III => Precorrin 2. Reaction R03194 (cysG_1, cysG_2, cobA), as in step 1 of reaction sequence 10.
Step 2: Precorrin 2 => Precorrin 3A. S-Adenosyl-L-methionine + Precorrin 2 <=> S-Adenosyl-L-homocysteine + Precorrin 3A + H+ (R03948, EC 2.1.1.130). Catalysed by precorrin-2/cobalt-factor-2 C20-methyltransferase: cobI.
Step 3: Precorrin 3A => Precorrin 3B. Reaction R05217. No gene is listed for this step.
Step 4: Precorrin 3B => Precorrin 4. S-Adenosyl-L-methionine + Precorrin 3B <=> S-Adenosyl-L-homocysteine + Precorrin 4 (R05180, EC 2.1.1.131). Catalysed by cobalt-precorrin 5A hydrolase / cobalt-factor III methyltransferase / precorrin-3B C17-methyltransferase: cobJ.
Step 5: Precorrin 4 => Precorrin 5. S-Adenosyl-L-methionine + Precorrin 4 <=> S-Adenosyl-L-homocysteine + Precorrin 5 (R05181, EC 2.1.1.133). Catalysed by precorrin-4/cobalt-precorrin-4 C11-methyltransferase: cobM.
Step 6: Precorrin 5 => Precorrin 6X. Reaction R05219. No gene is listed for this step.
Step 7: Precorrin 6X => Precorrin 6Y. Precorrin 6Y + NADP+ <=> Precorrin 6X + NADPH + H+ (R05150, EC 1.3.1.54). Catalysed by precorrin-6A/cobalt-precorrin-6A reductase: cobK.
Step 8: Precorrin 6Y => Precorrin 8X. 2 S-Adenosyl-L-methionine + Precorrin 6Y <=> 2 S-Adenosyl-L-homocysteine + Precorrin 8X + CO2 (R05149, EC 2.1.1.132). Catalysed by precorrin-6B C5,15-methyltransferase / cobalt-precorrin-6B C5,C15-methyltransferase: cobL.
Step 9: Precorrin 8X <=> Hydrogenobyrinate (R05177, EC 5.4.99.61). Catalysed by precorrin-8X/cobalt-precorrin-8 methylmutase: cobH.
Step 10: Hydrogenobyrinate => Hydrogenobyrinate a,c diamide. Hydrogenobyrinate + 2 L-Glutamine + 2 ATP + 2 H2O <=> Hydrogenobyrinate a,c diamide + 2 Orthophosphate + 2 L-Glutamate + 2 ADP (R05224, EC 6.3.5.9). Catalysed by cobyrinic acid a,c-diamide synthase: cobB.
Step 11: Hydrogenobyrinate a,c diamide => Cob(II)yrinate a,c diamide. Hydrogenobyrinate a,c diamide + Cobalt ion + ATP + H2O <=> Cob(II)yrinate a,c diamide + Orthophosphate + ADP + H+ (R05227, EC 6.6.1.2). Catalysed by cobaltochelatase CobN: cobN (OSB_01750); cobaltochelatase CobS: cobS_2 (OSB_11250); cobaltochelatase CobT: cobT (OSB_11210).

This pathway is Biosynthesis of cofactors - Octadecabacter temperatus.
KEGG pathway otm01240
Class: Pathway map
